Path2Models BMID000000142315: Cyanoamino acid metabolism
Organism: Geobacter sulfurreducens (strain DL-1 / KN400)
3 reactions and 3 genes.
The model assigns no subsystems; reactions are grouped by the KEGG pathway of their KEGG reaction, so a group may be only a fragment of its pathway. Arrows are two-way because the pipeline did not curate directions.

- (6R)-5,10-methylenetetrahydrofolate + H2O + glycine <-> L-serine + (6S)-5,6,7,8-tetrahydrofolate in the intracellular. 5,10-Methylenetetrahydrofolate:glycine hydroxymethyltransferase (EC 2.1.2.1), encoded by KN400_1629 or KN400_0343.
- H(+) + diphosphate(3-) + AMP + L-asparagine zwitterion <-> NH4(+) + ATP + L-aspartate(1-) in the intracellular. L-aspartate:ammonia ligase (AMP-forming) (EC 6.3.1.1, 6.3.5.4), encoded by KN400_1979.
- NH4(+) + L-aspartate(1-) <-> L-asparagine zwitterion + H2O in the intracellular. L-Asparagine amidohydrolase (EC 3.5.1.1, 3.5.1.38, 3.5.5.4), encoded by KN400_1979.